Biosynthesis of secondary metabolites - Ketogulonicigenium robustum (part 1 of 2)
KEGG pathway kro01110
Organism: Ketogulonicigenium robustum (Prokaryotes > Bacteria > Alphaproteobacteria > Ketogulonicigenium)
Projected from a reference pathway through KEGG orthologs, so not all of it need apply to this organism.
Class: Pathway map

## Valine/isoleucine biosynthesis, pyruvate => valine / 2-oxobutanoate => isoleucine (module M00019, complete in this genome)
(1) Pyruvate <=> (S)-2-Acetolactate. (S)-2-Acetolactate + CO2 <=> 2 Pyruvate (R00226, EC 2.2.1.6). Catalysed by acetolactate synthase I/II/III large subunit: ilvB (BVG79_00945); acetolactate synthase I/III small subunit: ilvH (BVG79_00944).
(2) (S)-2-Acetolactate <=> 3-Hydroxy-3-methyl-2-oxobutanoic acid (R05071, EC 1.1.1.86). Catalysed by ketol-acid reductoisomerase: ilvC (BVG79_00773).
(3) 3-Hydroxy-3-methyl-2-oxobutanoic acid <=> (R)-2,3-Dihydroxy-3-methylbutanoate. (R)-2,3-Dihydroxy-3-methylbutanoate + NADP+ <=> 3-Hydroxy-3-methyl-2-oxobutanoic acid + NADPH + H+ (R04440, EC 1.1.1.86). Catalysed by ketol-acid reductoisomerase: ilvC.
  Alternative to steps 2-3: (S)-2-Acetolactate => (R)-2,3-Dihydroxy-3-methylbutanoate. (R)-2,3-Dihydroxy-3-methylbutanoate + NADP+ <=> (S)-2-Acetolactate + NADPH + H+ (R04439, EC 1.1.1.86). Catalysed by ketol-acid reductoisomerase: ilvC.
(4) (R)-2,3-Dihydroxy-3-methylbutanoate <=> 3-Methyl-2-oxobutanoic acid. (R)-2,3-Dihydroxy-3-methylbutanoate <=> 3-Methyl-2-oxobutanoic acid + H2O (R04441, EC 4.2.1.9). Catalysed by dihydroxy-acid dehydratase: ilvD (BVG79_00308).
(5) 3-Methyl-2-oxobutanoic acid <=> L-Valine. L-Valine + 2-Oxoglutarate <=> 3-Methyl-2-oxobutanoic acid + L-Glutamate (R01214, EC 2.6.1.42). Catalysed by branched-chain amino acid aminotransferase: ilvE (BVG79_02342), ilvE (BVG79_02384).
(6) New starting compound: 2-Oxobutanoate <=> (S)-2-Aceto-2-hydroxybutanoate. Pyruvate + 2-Oxobutanoate <=> (S)-2-Aceto-2-hydroxybutanoate + CO2 (R08648, EC 2.2.1.6). Catalysed by acetolactate synthase I/II/III large subunit: ilvB; acetolactate synthase I/III small subunit: ilvH.
(7) (S)-2-Aceto-2-hydroxybutanoate <=> (R)-3-Hydroxy-3-methyl-2-oxopentanoate (R05069, EC 1.1.1.86). Catalysed by ketol-acid reductoisomerase: ilvC.
(8) (R)-3-Hydroxy-3-methyl-2-oxopentanoate <=> (R)-2,3-Dihydroxy-3-methylpentanoate. (R)-2,3-Dihydroxy-3-methylpentanoate + NADP+ <=> (R)-3-Hydroxy-3-methyl-2-oxopentanoate + NADPH + H+ (R05068, EC 1.1.1.86). Catalysed by ketol-acid reductoisomerase: ilvC.
(9) (R)-2,3-Dihydroxy-3-methylpentanoate <=> (S)-3-Methyl-2-oxopentanoic acid. (R)-2,3-Dihydroxy-3-methylpentanoate <=> (S)-3-Methyl-2-oxopentanoic acid + H2O (R05070, EC 4.2.1.9). Catalysed by dihydroxy-acid dehydratase: ilvD.
(10) (S)-3-Methyl-2-oxopentanoic acid <=> L-Isoleucine. L-Isoleucine + 2-Oxoglutarate <=> (S)-3-Methyl-2-oxopentanoic acid + L-Glutamate (R02199, EC 2.6.1.42). Catalysed by branched-chain amino acid aminotransferase: ilvE.

## C5 isoprenoid biosynthesis, non-mevalonate pathway (module M00096, complete in this genome)
(1) D-Glyceraldehyde 3-phosphate + Pyruvate <=> 1-Deoxy-D-xylulose 5-phosphate. Pyruvate + D-Glyceraldehyde 3-phosphate <=> 1-Deoxy-D-xylulose 5-phosphate + CO2 (R05636, EC 2.2.1.7). Catalysed by 1-deoxy-D-xylulose-5-phosphate synthase: dxs (BVG79_00177).
(2) 1-Deoxy-D-xylulose 5-phosphate <=> 2-C-Methyl-D-erythritol 4-phosphate. 2-C-Methyl-D-erythritol 4-phosphate + NADP+ <=> 1-Deoxy-D-xylulose 5-phosphate + NADPH + H+ (R05688, EC 1.1.1.267). Catalysed by 1-deoxy-D-xylulose-5-phosphate reductoisomerase: dxr (BVG79_00998).
(3) 2-C-Methyl-D-erythritol 4-phosphate <=> 4-(Cytidine 5'-diphospho)-2-C-methyl-D-erythritol. 2-C-Methyl-D-erythritol 4-phosphate + CTP <=> 4-(Cytidine 5'-diphospho)-2-C-methyl-D-erythritol + Diphosphate (R05633, EC 2.7.7.60). Catalysed by 2-C-methyl-D-erythritol 4-phosphate cytidylyltransferase / 2-C-methyl-D-erythritol 2,4-cyclodiphosphate synthase: ispDF (BVG79_01304).
(4) 4-(Cytidine 5'-diphospho)-2-C-methyl-D-erythritol <=> 2-Phospho-4-(cytidine 5'-diphospho)-2-C-methyl-D-erythritol. 4-(Cytidine 5'-diphospho)-2-C-methyl-D-erythritol + ATP <=> 2-Phospho-4-(cytidine 5'-diphospho)-2-C-methyl-D-erythritol + ADP (R05634, EC 2.7.1.148). Catalysed by 4-diphosphocytidyl-2-C-methyl-D-erythritol kinase: ispE (BVG79_00379).
(5) 2-Phospho-4-(cytidine 5'-diphospho)-2-C-methyl-D-erythritol <=> 2-C-Methyl-D-erythritol 2,4-cyclodiphosphate. 2-Phospho-4-(cytidine 5'-diphospho)-2-C-methyl-D-erythritol <=> 2-C-Methyl-D-erythritol 2,4-cyclodiphosphate + CMP (R05637, EC 4.6.1.12). Catalysed by 2-C-methyl-D-erythritol 4-phosphate cytidylyltransferase / 2-C-methyl-D-erythritol 2,4-cyclodiphosphate synthase: ispDF.
(6) 2-C-Methyl-D-erythritol 2,4-cyclodiphosphate <=> 1-Hydroxy-2-methyl-2-butenyl 4-diphosphate. 2-C-Methyl-D-erythritol 2,4-cyclodiphosphate + 2 Reduced ferredoxin <=> 1-Hydroxy-2-methyl-2-butenyl 4-diphosphate + H2O + 2 Oxidized ferredoxin (R08689, EC 1.17.7.1). Catalysed by (E)-4-hydroxy-3-methylbut-2-enyl-diphosphate synthase: gcpE (BVG79_00968). Alternatively: 1-Hydroxy-2-methyl-2-butenyl 4-diphosphate + H2O + Oxidized flavodoxin <=> 2-C-Methyl-D-erythritol 2,4-cyclodiphosphate + Reduced flavodoxin (R10859, EC 1.17.7.3). Catalysed by (E)-4-hydroxy-3-methylbut-2-enyl-diphosphate synthase: gcpE.
(7) 1-Hydroxy-2-methyl-2-butenyl 4-diphosphate <=> Isopentenyl diphosphate. 1-Hydroxy-2-methyl-2-butenyl 4-diphosphate + 2 Reduced ferredoxin + 2 H+ <=> Isopentenyl diphosphate + 2 Oxidized ferredoxin + H2O (R05884, EC 1.17.7.4). Catalysed by 4-hydroxy-3-methylbut-2-en-1-yl diphosphate reductase: ispH (BVG79_00423).
(8) Isopentenyl diphosphate <=> Dimethylallyl diphosphate (R01123, EC 5.3.3.2). Catalysed by isopentenyl-diphosphate Delta-isomerase: idi (BVG79_00334).

## Heme biosynthesis, animals and fungi, glycine => heme (module M00868, complete in this genome)
(1) Glycine <=> 5-Aminolevulinate. Succinyl-CoA + Glycine <=> 5-Aminolevulinate + CoA + CO2 (R00830, EC 2.3.1.37). Catalysed by 5-aminolevulinate synthase: hemA (BVG79_00966).
(2) 5-Aminolevulinate <=> Porphobilinogen. 2 5-Aminolevulinate <=> Porphobilinogen + 2 H2O (R00036, EC 4.2.1.24). Catalysed by porphobilinogen synthase: hemB (BVG79_00834).
(3) Porphobilinogen <=> Hydroxymethylbilane. 4 Porphobilinogen + H2O <=> Hydroxymethylbilane + 4 Ammonia (R00084, EC 2.5.1.61). Catalysed by hydroxymethylbilane synthase: hemC (BVG79_00701).
(4) Hydroxymethylbilane <=> Uroporphyrinogen III. Hydroxymethylbilane <=> Uroporphyrinogen III + H2O (R03165, EC 4.2.1.75). Catalysed by uroporphyrinogen-III synthase: hemD (BVG79_02281).
(5) Uroporphyrinogen III <=> Coproporphyrinogen III. Uroporphyrinogen III <=> Coproporphyrinogen III + 4 CO2 (R03197, EC 4.1.1.37). Catalysed by uroporphyrinogen decarboxylase: hemE (BVG79_00700).
(6) Coproporphyrinogen III <=> Protoporphyrinogen IX. Coproporphyrinogen III + Oxygen <=> Protoporphyrinogen IX + 2 CO2 + 2 H2O (R03220, EC 1.3.3.3). Catalysed by coproporphyrinogen III oxidase: cpox (BVG79_00699).
(7) Protoporphyrinogen IX <=> Protoporphyrin. Protoporphyrinogen IX + 3 Oxygen <=> Protoporphyrin + 3 Hydrogen peroxide (R03222, EC 1.3.3.4). Catalysed by protoporphyrinogen/coproporphyrinogen III oxidase: hemY (BVG79_00354).
(8) Protoporphyrin <=> Heme. Protoporphyrin + Fe2+ <=> Heme + 2 H+ (R00310, EC 4.98.1.1). Catalysed by protoporphyrin/coproporphyrin ferrochelatase: hemH (BVG79_02329).

## Shikimate pathway, phosphoenolpyruvate + erythrose-4P => chorismate (module M00022, complete in this genome)
(1) Phosphoenolpyruvate + D-Erythrose 4-phosphate <=> 2-Dehydro-3-deoxy-D-arabino-heptonate 7-phosphate. Phosphoenolpyruvate + D-Erythrose 4-phosphate + H2O <=> 2-Dehydro-3-deoxy-D-arabino-heptonate 7-phosphate + Orthophosphate (R01826, EC 2.5.1.54). Catalysed by 3-deoxy-7-phosphoheptulonate synthase: aroG (BVG79_01221).
(2) 2-Dehydro-3-deoxy-D-arabino-heptonate 7-phosphate <=> 3-Dehydroquinate. 2-Dehydro-3-deoxy-D-arabino-heptonate 7-phosphate <=> 3-Dehydroquinate + Orthophosphate (R03083, EC 4.2.3.4). Catalysed by 3-dehydroquinate synthase: aroB (BVG79_00848).
(3) 3-Dehydroquinate <=> 3-Dehydroshikimate. 3-Dehydroquinate <=> 3-Dehydroshikimate + H2O (R03084, EC 4.2.1.10). Catalysed by 3-dehydroquinate dehydratase II: aroQ (BVG79_00364), aroQ (BVG79_00486).
(4) 3-Dehydroshikimate <=> Shikimate. Shikimate + NADP+ <=> 3-Dehydroshikimate + NADPH + H+ (R02413, EC 1.1.1.25). Catalysed by shikimate dehydrogenase: aroE (BVG79_02358).
(5) Shikimate <=> Shikimate 3-phosphate. ATP + Shikimate <=> ADP + Shikimate 3-phosphate (R02412, EC 2.7.1.71). Catalysed by shikimate kinase: aroK (BVG79_00847).
(6) Shikimate 3-phosphate <=> 5-O-(1-Carboxyvinyl)-3-phosphoshikimate. Phosphoenolpyruvate + Shikimate 3-phosphate <=> Orthophosphate + 5-O-(1-Carboxyvinyl)-3-phosphoshikimate (R03460, EC 2.5.1.19). Catalysed by 3-phosphoshikimate 1-carboxyvinyltransferase: aroA (BVG79_00357).
(7) 5-O-(1-Carboxyvinyl)-3-phosphoshikimate <=> Chorismate. 5-O-(1-Carboxyvinyl)-3-phosphoshikimate <=> Chorismate + Orthophosphate (R01714, EC 4.2.3.5). Catalysed by chorismate synthase: aroC (BVG79_02427).

## Tryptophan biosynthesis, chorismate => tryptophan (module M00023, complete in this genome)
(1) Chorismate <=> Anthranilate. Chorismate + Ammonia <=> Anthranilate + Pyruvate + H2O (R00985, EC 4.1.3.27). Catalysed by anthranilate synthase component I: trpE (BVG79_00868); anthranilate synthase component II: trpG (BVG79_00866). Alternatively: Chorismate + L-Glutamine <=> Anthranilate + Pyruvate + L-Glutamate (R00986, EC 4.1.3.27). Catalysed by anthranilate synthase component I: trpE; anthranilate synthase component II: trpG.
(2) Anthranilate <=> N-(5-Phospho-D-ribosyl)anthranilate. N-(5-Phospho-D-ribosyl)anthranilate + Diphosphate <=> Anthranilate + 5-Phospho-alpha-D-ribose 1-diphosphate (R01073, EC 2.4.2.18). Catalysed by anthranilate phosphoribosyltransferase: trpD (BVG79_00865).
(3) N-(5-Phospho-D-ribosyl)anthranilate <=> 1-(2-Carboxyphenylamino)-1-deoxy-D-ribulose 5-phosphate (R03509, EC 5.3.1.24). Catalysed by phosphoribosylanthranilate isomerase: trpF (BVG79_00526).
(4) 1-(2-Carboxyphenylamino)-1-deoxy-D-ribulose 5-phosphate <=> Indoleglycerol phosphate. 1-(2-Carboxyphenylamino)-1-deoxy-D-ribulose 5-phosphate <=> Indoleglycerol phosphate + CO2 + H2O (R03508, EC 4.1.1.48). Catalysed by indole-3-glycerol phosphate synthase: trpC (BVG79_00863).
(5) Indoleglycerol phosphate <=> L-Tryptophan. L-Serine + Indoleglycerol phosphate <=> L-Tryptophan + D-Glyceraldehyde 3-phosphate + H2O (R02722, EC 4.2.1.20). Catalysed by tryptophan synthase alpha chain: trpA (BVG79_00531); tryptophan synthase beta chain: trpB (BVG79_00527).

## Leucine biosynthesis, 2-oxoisovalerate => 2-oxoisocaproate (module M00432, complete in this genome)
(1) 3-Methyl-2-oxobutanoic acid + Acetyl-CoA <=> alpha-Isopropylmalate. alpha-Isopropylmalate + CoA <=> Acetyl-CoA + 3-Methyl-2-oxobutanoic acid + H2O (R01213, EC 2.3.3.13). Catalysed by 2-isopropylmalate synthase: leuA (BVG79_01831).
(2) alpha-Isopropylmalate <=> (2R,3S)-3-Isopropylmalate. alpha-Isopropylmalate <=> 2-Isopropylmaleate + H2O (R03968, EC 4.2.1.33). Catalysed by 3-isopropylmalate/(R)-2-methylmalate dehydratase large subunit: leuC (BVG79_00441); 3-isopropylmalate/(R)-2-methylmalate dehydratase small subunit: leuD (BVG79_00442). Then: (2R,3S)-3-Isopropylmalate <=> 2-Isopropylmaleate + H2O (R04001, EC 4.2.1.33). Catalysed by 3-isopropylmalate/(R)-2-methylmalate dehydratase large subunit: leuC; 3-isopropylmalate/(R)-2-methylmalate dehydratase small subunit: leuD.
(3) (2R,3S)-3-Isopropylmalate => 4-Methyl-2-oxopentanoate. (2R,3S)-3-Isopropylmalate + NAD+ <=> (2S)-2-Isopropyl-3-oxosuccinate + NADH + H+ (R04426, EC 1.1.1.85). Catalysed by 3-isopropylmalate dehydrogenase: leuB (BVG79_00444). Then: 4-Methyl-2-oxopentanoate + CO2 <=> (2S)-2-Isopropyl-3-oxosuccinate (R01652). Non-enzymatic.

## dTDP-L-Rha biosynthesis, Glc-1P => dTDP-L-Rha (module M00793, complete in this genome)
(1) D-Glucose 1-phosphate <=> dTDP-glucose. dTTP + D-Glucose 1-phosphate <=> Diphosphate + dTDP-glucose (R02328, EC 2.7.7.24). Catalysed by glucose-1-phosphate thymidylyltransferase: rfbA (BVG79_01120).
(2) dTDP-glucose <=> dTDP-4-oxo-6-deoxy-D-glucose. dTDP-glucose <=> dTDP-4-oxo-6-deoxy-D-glucose + H2O (R06513, EC 4.2.1.46). Catalysed by dTDP-glucose 4,6-dehydratase: tgds (BVG79_01122).
(3) dTDP-4-oxo-6-deoxy-D-glucose <=> dTDP-4-dehydro-beta-L-rhamnose (R06514, EC 5.1.3.13). Catalysed by dTDP-4-dehydrorhamnose 3,5-epimerase: rfbC (BVG79_01123).
(4) dTDP-4-dehydro-beta-L-rhamnose <=> dTDP-L-rhamnose. dTDP-L-rhamnose + NADP+ <=> dTDP-4-dehydro-beta-L-rhamnose + NADPH + H+ (R02777, EC 1.1.1.133). Catalysed by dTDP-4-dehydrorhamnose reductase: rfbD (BVG79_01121).

## Cysteine biosynthesis, serine => cysteine (module M00021, complete in this genome)
(1) L-Serine <=> O-Acetyl-L-serine. L-Serine + Acetyl-CoA <=> O-Acetyl-L-serine + CoA (R00586, EC 2.3.1.30). Catalysed by serine O-acetyltransferase: cysE (BVG79_00931).
(2) O-Acetyl-L-serine + Hydrogen sulfide <=> L-Cysteine. O-Acetyl-L-serine + Hydrogen sulfide <=> L-Cysteine + Acetate (R00897, EC 2.5.1.47). Catalysed by cysteine synthase: cysK (BVG79_01351).

## C10-C20 isoprenoid biosynthesis, bacteria (module M00364, complete in this genome)
(1) Dimethylallyl diphosphate + Isopentenyl diphosphate <=> Geranyl diphosphate. Dimethylallyl diphosphate + Isopentenyl diphosphate <=> Diphosphate + Geranyl diphosphate (R01658, EC 2.5.1.1). Catalysed by farnesyl diphosphate synthase: ispA (BVG79_00178).
(2) Geranyl diphosphate + Isopentenyl diphosphate <=> trans,trans-Farnesyl diphosphate. Geranyl diphosphate + Isopentenyl diphosphate <=> Diphosphate + trans,trans-Farnesyl diphosphate (R02003, EC 2.5.1.10). Catalysed by farnesyl diphosphate synthase: ispA.
(3) trans,trans-Farnesyl diphosphate + Isopentenyl diphosphate <=> Geranylgeranyl diphosphate. Reaction R02061. No gene is listed for this step.

## Histidine biosynthesis, PRPP => histidine (module M00026, partly present)
(1) 5-Phospho-alpha-D-ribose 1-diphosphate <=> 1-(5-Phospho-D-ribosyl)-ATP. 1-(5-Phospho-D-ribosyl)-ATP + Diphosphate <=> ATP + 5-Phospho-alpha-D-ribose 1-diphosphate (R01071, EC 2.4.2.17). Catalysed by ATP phosphoribosyltransferase: hisG (BVG79_01759); ATP phosphoribosyltransferase regulatory subunit: hisZ (BVG79_01760).
(2) 1-(5-Phospho-D-ribosyl)-ATP <=> Phosphoribosyl-AMP. 1-(5-Phospho-D-ribosyl)-ATP + H2O <=> Phosphoribosyl-AMP + Diphosphate (R04035, EC 3.6.1.31). Catalysed by phosphoribosyl-ATP pyrophosphohydrolase: hisE (BVG79_02006).
(3) Phosphoribosyl-AMP <=> 5-(5-Phospho-D-ribosylaminoformimino)-1-(5-phosphoribosyl)-imidazole-4-carboxamide. Phosphoribosyl-AMP + H2O <=> 5-(5-Phospho-D-ribosylaminoformimino)-1-(5-phosphoribosyl)-imidazole-4-carboxamide (R04037, EC 3.5.4.19). Catalysed by phosphoribosyl-AMP cyclohydrolase: hisI (BVG79_01013).
(4) 5-(5-Phospho-D-ribosylaminoformimino)-1-(5-phosphoribosyl)-imidazole-4-carboxamide <=> N-(5'-Phospho-D-1'-ribulosylformimino)-5-amino-1-(5''-phospho-D-ribosyl)-4-imidazolecarboxamide (R04640, EC 5.3.1.16). Catalysed by phosphoribosylformimino-5-aminoimidazole carboxamide ribotide isomerase: hisA (BVG79_02004).
(5) N-(5'-Phospho-D-1'-ribulosylformimino)-5-amino-1-(5''-phospho-D-ribosyl)-4-imidazolecarboxamide <=> D-erythro-1-(Imidazol-4-yl)glycerol 3-phosphate. N-(5'-Phospho-D-1'-ribulosylformimino)-5-amino-1-(5''-phospho-D-ribosyl)-4-imidazolecarboxamide + L-Glutamine <=> D-erythro-1-(Imidazol-4-yl)glycerol 3-phosphate + 1-(5'-Phosphoribosyl)-5-amino-4-imidazolecarboxamide + L-Glutamate (R04558, EC 4.3.2.10). Catalysed by imidazole glycerol-phosphate synthase subunit HisF: hisF (BVG79_02005); imidazole glycerol-phosphate synthase subunit HisH: hisH (BVG79_02003).
(6) D-erythro-1-(Imidazol-4-yl)glycerol 3-phosphate <=> 3-(Imidazol-4-yl)-2-oxopropyl phosphate. D-erythro-1-(Imidazol-4-yl)glycerol 3-phosphate <=> 3-(Imidazol-4-yl)-2-oxopropyl phosphate + H2O (R03457, EC 4.2.1.19). Catalysed by imidazoleglycerol-phosphate dehydratase: hisB (BVG79_02002).
(7) 3-(Imidazol-4-yl)-2-oxopropyl phosphate <=> L-Histidinol phosphate. L-Histidinol phosphate + 2-Oxoglutarate <=> 3-(Imidazol-4-yl)-2-oxopropyl phosphate + L-Glutamate (R03243, EC 2.6.1.9). Catalysed by histidinol-phosphate aminotransferase: hisC (BVG79_00702), hisC (BVG79_01810).
(8) L-Histidinol phosphate <=> L-Histidinol. Reaction R03013. No gene is listed for this step.
(9) L-Histidinol <=> L-Histidinal. L-Histidinol + NAD+ <=> L-Histidinal + NADH + H+ (R03012, EC 1.1.1.23). Catalysed by histidinol dehydrogenase: hisD (BVG79_01658).
(10) L-Histidinal <=> L-Histidine. L-Histidinal + H2O + NAD+ <=> L-Histidine + NADH + H+ (R01163, EC 1.1.1.23). Catalysed by histidinol dehydrogenase: hisD.

## Heme biosynthesis, plants and bacteria, glutamate => heme (module M00121, partly present)
(1) L-Glutamate <=> L-Glutamyl-tRNA(Glu). tRNA(Glu) + L-Glutamate + ATP <=> L-Glutamyl-tRNA(Glu) + Diphosphate + AMP (R05578, EC 6.1.1.17). Catalysed by glutamyl-tRNA synthetase: gltX (BVG79_00657), gltX (BVG79_01711).
(2) L-Glutamyl-tRNA(Glu) <=> (S)-4-Amino-5-oxopentanoate. Reaction R04109. No gene is listed for this step.
(3) (S)-4-Amino-5-oxopentanoate <=> 5-Aminolevulinate. Reaction R02272. No gene is listed for this step.
(4) 5-Aminolevulinate <=> Porphobilinogen. Reaction R00036 (hemB), as in step 2 of module M00868.
(5) Porphobilinogen <=> Hydroxymethylbilane. Reaction R00084 (hemC), as in step 3 of module M00868.
(6) Hydroxymethylbilane <=> Uroporphyrinogen III. Reaction R03165 (hemD), as in step 4 of module M00868.
(7) Uroporphyrinogen III <=> Coproporphyrinogen III. Reaction R03197 (hemE), as in step 5 of module M00868.
(8) Coproporphyrinogen III <=> Protoporphyrinogen IX. Reaction R03220 (cpox), as in step 6 of module M00868. Alternatively: Coproporphyrinogen III + 2 S-Adenosyl-L-methionine <=> Protoporphyrinogen IX + 2 CO2 + 2 L-Methionine + 2 5'-Deoxyadenosine (R06895, EC 1.3.98.3). Catalysed by oxygen-independent coproporphyrinogen III oxidase: hemN (BVG79_00481).
(9) Protoporphyrinogen IX <=> Protoporphyrin. Reaction R03222 (hemY), as in step 7 of module M00868.
(10) Protoporphyrin <=> Heme. Reaction R00310 (hemH), as in step 8 of module M00868.

## Lysine biosynthesis, DAP aminotransferase pathway, aspartate => lysine (module M00527, partly present)
(1) L-Aspartate <=> 4-Phospho-L-aspartate. ATP + L-Aspartate <=> ADP + 4-Phospho-L-aspartate (R00480, EC 2.7.2.4). Catalysed by aspartate kinase: lysC (BVG79_00192).
(2) 4-Phospho-L-aspartate <=> L-Aspartate 4-semialdehyde. L-Aspartate 4-semialdehyde + Orthophosphate + NADP+ <=> 4-Phospho-L-aspartate + NADPH + H+ (R02291, EC 1.2.1.11). Catalysed by aspartate-semialdehyde dehydrogenase: asd (BVG79_00483).
(3) L-Aspartate 4-semialdehyde <=> (2S,4S)-4-Hydroxy-2,3,4,5-tetrahydrodipicolinate. L-Aspartate 4-semialdehyde + Pyruvate <=> (2S,4S)-4-Hydroxy-2,3,4,5-tetrahydrodipicolinate + H2O (R10147, EC 4.3.3.7). Catalysed by 4-hydroxy-tetrahydrodipicolinate synthase: dapA (BVG79_00335).
(4) (2S,4S)-4-Hydroxy-2,3,4,5-tetrahydrodipicolinate <=> 2,3,4,5-Tetrahydrodipicolinate. 2,3,4,5-Tetrahydrodipicolinate + NAD+ + H2O <=> (2S,4S)-4-Hydroxy-2,3,4,5-tetrahydrodipicolinate + NADH + H+ (R04198, EC 1.17.1.8). Catalysed by 4-hydroxy-tetrahydrodipicolinate reductase: dapB (BVG79_02435). Alternatively: 2,3,4,5-Tetrahydrodipicolinate + NADP+ + H2O <=> (2S,4S)-4-Hydroxy-2,3,4,5-tetrahydrodipicolinate + NADPH + H+ (R04199, EC 1.17.1.8). Catalysed by 4-hydroxy-tetrahydrodipicolinate reductase: dapB.
(5) 2,3,4,5-Tetrahydrodipicolinate <=> LL-2,6-Diaminoheptanedioate. Reaction R07613. No gene is listed for this step.
(6) LL-2,6-Diaminoheptanedioate <=> meso-2,6-Diaminoheptanedioate (R02735, EC 5.1.1.7). Catalysed by diaminopimelate epimerase: dapF (BVG79_00174).
(7) meso-2,6-Diaminoheptanedioate <=> L-Lysine. meso-2,6-Diaminoheptanedioate <=> L-Lysine + CO2 (R00451, EC 4.1.1.20). Catalysed by diaminopimelate decarboxylase: lysA (BVG79_00406).

## Glyoxylate cycle (module M00012, partly present)
(1) Acetyl-CoA + Oxaloacetate <=> Citrate. Citrate + CoA <=> Acetyl-CoA + H2O + Oxaloacetate (R00351, EC 2.3.3.1). Catalysed by citrate synthase: gltA (BVG79_01712).
(2) Citrate <=> cis-Aconitate. Citrate <=> cis-Aconitate + H2O (R01325, EC 4.2.1.3). Catalysed by aconitate hydratase A / 2-methylisocitrate dehydratase: acnA (BVG79_01200).
(3) cis-Aconitate <=> Isocitrate. Isocitrate <=> cis-Aconitate + H2O (R01900, EC 4.2.1.3). Catalysed by aconitate hydratase A / 2-methylisocitrate dehydratase: acnA.
(4) Isocitrate <=> Glyoxylate. Reaction R00479. No gene is listed for this step.
(5) Acetyl-CoA + Glyoxylate <=> (S)-Malate. (S)-Malate + CoA <=> Acetyl-CoA + H2O + Glyoxylate (R00472, EC 2.3.3.9). Catalysed by malate synthase: aceB (BVG79_01449).
(6) (S)-Malate <=> Oxaloacetate. (S)-Malate + NAD+ <=> Oxaloacetate + NADH + H+ (R00342, EC 1.1.1.37). Catalysed by malate dehydrogenase: mdh (BVG79_00132).

## Ubiquinone biosynthesis, prokaryotes, chorismate (+ polyprenyl-PP) => ubiquinol (module M00117, partly present)
(1) Chorismate <=> 4-Hydroxybenzoate. Reaction R01302. No gene is listed for this step.
(2) 4-Hydroxybenzoate + all-trans-Polyprenyl diphosphate <=> 4-Hydroxy-3-polyprenylbenzoate. all-trans-Polyprenyl diphosphate + 4-Hydroxybenzoate <=> 4-Hydroxy-3-polyprenylbenzoate + Diphosphate (R05000, EC 2.5.1.39). Catalysed by 4-hydroxybenzoate polyprenyltransferase: ubiA (BVG79_00390).
(3) 4-Hydroxy-3-polyprenylbenzoate <=> 2-Polyprenylphenol. Reaction R04985. No gene is listed for this step.
(4) 2-Polyprenylphenol <=> 2-Polyprenyl-6-hydroxyphenol. Reaction R08768. No gene is listed for this step.
(5) 2-Polyprenyl-6-hydroxyphenol <=> 2-Polyprenyl-6-methoxyphenol. 2-Polyprenyl-6-hydroxyphenol + S-Adenosyl-L-methionine <=> 2-Polyprenyl-6-methoxyphenol + S-Adenosyl-L-homocysteine (R08769, EC 2.1.1.222). Catalysed by 2-polyprenyl-6-hydroxyphenyl methylase / 3-demethylubiquinone-9 3-methyltransferase: ubiG (BVG79_02324).
(6) 2-Polyprenyl-6-methoxyphenol <=> 2-Methoxy-6-all-trans-polyprenyl-1,4-benzoquinol. 2-Polyprenyl-6-methoxyphenol + Oxygen <=> 2-Methoxy-6-all-trans-polyprenyl-1,4-benzoquinol + H2O (R12658, EC 1.14.13.-). Catalysed by 2-octaprenyl-6-methoxyphenol hydroxylase: ubiH (BVG79_00776), ubiH (BVG79_02388).
(7) 2-Methoxy-6-all-trans-polyprenyl-1,4-benzoquinol <=> 5-Methoxy-2-methyl-3-(all-trans-polyprenyl)benzene-1,4-diol. S-Adenosyl-L-methionine + 2-Methoxy-6-all-trans-polyprenyl-1,4-benzoquinol <=> S-Adenosyl-L-homocysteine + 5-Methoxy-2-methyl-3-(all-trans-polyprenyl)benzene-1,4-diol (R09737, EC 2.1.1.201). Catalysed by demethylmenaquinone methyltransferase / 2-methoxy-6-polyprenyl-1,4-benzoquinol methylase: ubiE (BVG79_02053).
(8) 5-Methoxy-2-methyl-3-(all-trans-polyprenyl)benzene-1,4-diol <=> 3-Demethylubiquinol. Reaction R12067. No gene is listed for this step.
(9) 3-Demethylubiquinol <=> Ubiquinol. S-Adenosyl-L-methionine + 3-Demethylubiquinol <=> S-Adenosyl-L-homocysteine + Ubiquinol (R12657, EC 2.1.1.64). Catalysed by 2-polyprenyl-6-hydroxyphenyl methylase / 3-demethylubiquinone-9 3-methyltransferase: ubiG.

## Threonine biosynthesis, aspartate => homoserine => threonine (module M00018, partly present)
(1) L-Aspartate <=> 4-Phospho-L-aspartate. Reaction R00480 (lysC), as in step 1 of module M00527.
(2) 4-Phospho-L-aspartate <=> L-Aspartate 4-semialdehyde. Reaction R02291 (asd), as in step 2 of module M00527.
(3) L-Aspartate 4-semialdehyde <=> L-Homoserine. L-Homoserine + NAD+ <=> L-Aspartate 4-semialdehyde + NADH + H+ (R01773, EC 1.1.1.3). Catalysed by homoserine dehydrogenase: BVG79_02113. Alternatively: L-Homoserine + NADP+ <=> L-Aspartate 4-semialdehyde + NADPH + H+ (R01775, EC 1.1.1.3). Catalysed by homoserine dehydrogenase: BVG79_02113.
(4) L-Homoserine <=> O-Phospho-L-homoserine. Reaction R01771. No gene is listed for this step.
(5) O-Phospho-L-homoserine <=> L-Threonine. O-Phospho-L-homoserine + H2O <=> L-Threonine + Orthophosphate (R01466, EC 4.2.3.1). Catalysed by threonine synthase: thrC (BVG79_00570).

## Ornithine-ammonia cycle (module M00978, partly present)
(1) Ammonia <=> L-Glutamine. ATP + L-Glutamate + Ammonia <=> ADP + Orthophosphate + L-Glutamine (R00253, EC 6.3.1.2). Catalysed by glutamine synthetase: glnA (BVG79_00548), glnA (BVG79_00550), glnA (BVG79_01859).
(2) L-Glutamine <=> Carbamoyl phosphate. 2 ATP + L-Glutamine + HCO3- + H2O <=> 2 ADP + Orthophosphate + L-Glutamate + Carbamoyl phosphate (R00575, EC 6.3.5.5). Catalysed by carbamoyl-phosphate synthase large subunit: carB (BVG79_00521); carbamoyl-phosphate synthase small subunit: carA (BVG79_00780).
(3) Carbamoyl phosphate <=> L-Citrulline. Carbamoyl phosphate + L-Ornithine <=> Orthophosphate + L-Citrulline (R01398, EC 2.1.3.3). Catalysed by ornithine carbamoyltransferase: argF (BVG79_01794).
(4) L-Citrulline <=> N-(L-Arginino)succinate. ATP + L-Citrulline + L-Aspartate <=> AMP + Diphosphate + N-(L-Arginino)succinate (R01954, EC 6.3.4.5). Catalysed by argininosuccinate synthase: argG (BVG79_02339).
(5) N-(L-Arginino)succinate <=> L-Arginine. N-(L-Arginino)succinate <=> Fumarate + L-Arginine (R01086, EC 4.3.2.1). Catalysed by argininosuccinate lyase: argH (BVG79_00408), BVG79_01695.
(6) L-Arginine <=> CO2 + Ammonia. Reaction R13308. No gene is listed for this step.

## Phenylalanine biosynthesis, chorismate => phenylpyruvate => phenylalanine (module M00024, partly present)
(1) Chorismate <=> Prephenate (R01715, EC 5.4.99.5). Catalysed by chorismate mutase: tyrA (BVG79_00100).
(2) Prephenate <=> Phenylpyruvate. Prephenate <=> Phenylpyruvate + H2O + CO2 (R01373, EC 4.2.1.51). Catalysed by prephenate dehydratase: pheA (BVG79_00687).
(3) Phenylpyruvate <=> L-Phenylalanine. L-Phenylalanine + 2-Oxoglutarate <=> Phenylpyruvate + L-Glutamate (R00694, EC 2.6.1.1, 2.6.1.9). Catalysed by aspartate aminotransferase: aspB (BVG79_00956), patA (BVG79_p1000111); aspartate aminotransferase: tyrB (BVG79_00328); histidinol-phosphate aminotransferase: hisC.

## Further reactions
  Geranylgeranyl diphosphate <=> Prephytoene diphosphate. 2 Geranylgeranyl diphosphate <=> Diphosphate + Prephytoene diphosphate (R02065, EC 2.5.1.32). Catalysed by 15-cis-phytoene synthase: BVG79_00838.
  Prephytoene diphosphate <=> 15-cis-Phytoene. Prephytoene diphosphate <=> Diphosphate + 15-cis-Phytoene (R04218, EC 2.5.1.32). Catalysed by 15-cis-phytoene synthase: BVG79_00838.
  2-Phosphoglycolate <=> Glycolate. 2-Phosphoglycolate + H2O <=> Glycolate + Orthophosphate (R01334, EC 3.1.3.18). Catalysed by phosphoglycolate phosphatase: gph (BVG79_01892), gph (BVG79_02181).
  Glyoxylate + L-Glutamate <=> 2-Oxoglutarate + Glycine. Glycine + 2-Oxoglutarate <=> Glyoxylate + L-Glutamate (R00372, EC 2.6.1.44). Catalysed by alanine-glyoxylate transaminase / serine-glyoxylate transaminase / serine-pyruvate transaminase: BVG79_01811.
  Glycine <=> L-Serine. 5,10-Methylenetetrahydrofolate + Glycine + H2O <=> Tetrahydrofolate + L-Serine (R00945, EC 2.1.2.1). Catalysed by glycine hydroxymethyltransferase: glyA (BVG79_01782).
  L-Serine + Glyoxylate <=> Hydroxypyruvate + Glycine (R00588, EC 2.6.1.45). Catalysed by alanine-glyoxylate transaminase / serine-glyoxylate transaminase / serine-pyruvate transaminase: BVG79_01811.
  Glycine <=> Ammonia. Glycine + Tetrahydrofolate + NAD+ <=> 5,10-Methylenetetrahydrofolate + Ammonia + CO2 + NADH + H+ (R01221, EC 1.4.1.27). Catalysed by glycine cleavage system P protein (glycine dehydrogenase): gcvP (BVG79_01341); dihydrolipoyl dehydrogenase: lpdA (BVG79_00125), pdhD (BVG79_01565); glycine cleavage system T protein (aminomethyltransferase): gcvT (BVG79_01339); glycine cleavage system H protein: gcvH (BVG79_01340).
  6,7-Dimethyl-8-(D-ribityl)lumazine <=> Riboflavin. 2 6,7-Dimethyl-8-(D-ribityl)lumazine <=> Riboflavin + 5-Amino-6-(1-D-ribitylamino)uracil (R00066, EC 2.5.1.9). Catalysed by riboflavin synthase: ribE (BVG79_01389).
  Riboflavin <=> FMN. ATP + Riboflavin <=> ADP + FMN (R00549, EC 2.7.1.26). Catalysed by riboflavin kinase / FMN adenylyltransferase: ribF (BVG79_00723).
  FMN <=> FAD. ATP + FMN <=> Diphosphate + FAD (R00161, EC 2.7.7.2). Catalysed by riboflavin kinase / FMN adenylyltransferase: ribF.
  Demethylmenaquinol <=> Menaquinol. Demethylmenaquinol + S-Adenosyl-L-methionine <=> Menaquinol + S-Adenosyl-L-homocysteine (R09736, EC 2.1.1.163). Catalysed by demethylmenaquinone methyltransferase / 2-methoxy-6-polyprenyl-1,4-benzoquinol methylase: ubiE.
  D-Fructose 6-phosphate <=> D-Mannose 6-phosphate. D-Mannose 6-phosphate <=> D-Fructose 6-phosphate (R00772, EC 5.3.1.8). Catalysed by mannose-1-phosphate guanylyltransferase / mannose-6-phosphate isomerase: algA (BVG79_00876).
  D-Mannose 1-phosphate <=> GDP-mannose. GTP + D-Mannose 1-phosphate <=> Diphosphate + GDP-mannose (R00885, EC 2.7.7.13). Catalysed by mannose-1-phosphate guanylyltransferase / mannose-6-phosphate isomerase: algA.
  Anthraniloyl-CoA <=> 2-Methylquinolin-4-ol. Anthraniloyl-CoA + 2 Malonyl-CoA <=> 2-Methylquinolin-4-ol + 3 CO2 + 3 CoA (R12049, EC 2.3.1.-). Catalysed by acyl carrier protein: acpP (BVG79_00908).
  Indoleglycerol phosphate <=> Indole. Indoleglycerol phosphate <=> Indole + D-Glyceraldehyde 3-phosphate (R02340, EC 4.2.1.20). Catalysed by tryptophan synthase alpha chain: trpA; tryptophan synthase beta chain: trpB.
  L-Methionine <=> S-Adenosyl-L-methionine. Orthophosphate + Diphosphate + S-Adenosyl-L-methionine <=> ATP + L-Methionine + H2O (R00177, EC 2.5.1.6). Catalysed by S-adenosylmethionine synthetase: metK (BVG79_00546).
  L-Arogenate <=> L-Tyrosine. L-Arogenate + NAD+ <=> L-Tyrosine + CO2 + NADH + H+ (R00732, EC 1.3.1.43). Catalysed by cyclohexadieny/prephenate dehydrogenase: tyrC (BVG79_00703).
  L-Arogenate <=> L-Phenylalanine. L-Arogenate <=> L-Phenylalanine + H2O + CO2 (R00691, EC 4.2.1.51). Catalysed by prephenate dehydratase: pheA.
  3-Dehydroshikimate <=> 3,4-Dihydroxybenzoate. 3-Dehydroshikimate <=> 3,4-Dihydroxybenzoate + H2O (R01627, EC 4.2.1.118). Catalysed by 3-dehydroshikimate dehydratase: hppD (BVG79_00493).
  L-Glutamate + L-Cysteine => gamma-L-Glutamyl-L-cysteine. ATP + L-Glutamate + L-Cysteine <=> ADP + Orthophosphate + gamma-L-Glutamyl-L-cysteine (R00894, EC 6.3.2.2). Catalysed by glutamate---cysteine ligase: gshA (BVG79_00393).
  trans,trans-Farnesyl diphosphate <=> di-trans,poly-cis-Undecaprenyl diphosphate. trans,trans-Farnesyl diphosphate + 8 Isopentenyl diphosphate <=> di-trans,poly-cis-Undecaprenyl diphosphate + 8 Diphosphate (R06447, EC 2.5.1.31). Catalysed by undecaprenyl diphosphate synthase: ispU (BVG79_00995).
  trans,trans-Farnesyl diphosphate <=> all-trans-Octaprenyl diphosphate. trans,trans-Farnesyl diphosphate + 5 Isopentenyl diphosphate <=> all-trans-Octaprenyl diphosphate + 5 Diphosphate (R09248, EC 2.5.1.90). Catalysed by octaprenyl-diphosphate synthase: ispB (BVG79_00378).
  Acyl-carrier protein + Malonyl-CoA <=> Malonyl-[acyl-carrier protein]. Malonyl-CoA + Acyl-carrier protein <=> CoA + Malonyl-[acyl-carrier protein] (R01626, EC 2.3.1.39). Catalysed by [acyl-carrier-protein] S-malonyltransferase: fabD (BVG79_00906).
  Acetyl-CoA <=> Malonyl-CoA. ATP + Acetyl-CoA + HCO3- <=> ADP + Orthophosphate + Malonyl-CoA (R00742, EC 6.4.1.2). Catalysed by acetyl-CoA carboxylase, biotin carboxylase subunit: accC (BVG79_01462); acetyl-CoA carboxylase carboxyl transferase subunit alpha: accA (BVG79_00398); acetyl-CoA carboxylase carboxyl transferase subunit beta: accD (BVG79_00306); acetyl-CoA carboxylase biotin carboxyl carrier protein: accB (BVG79_01461); acetyl-CoA/propionyl-CoA/long-chain acyl-CoA carboxylase, biotin carboxylase, biotin carboxyl carrier protein: bccA (BVG79_p1000194).
  Acetaldehyde <=> Acetate. Acetaldehyde + NAD+ + H2O <=> Acetate + NADH + H+ (R00710, EC 1.2.1.3). Catalysed by aldehyde dehydrogenase (NAD+): BVG79_01997, BVG79_02045.
  Acetate <=> Acetyl-CoA. ATP + Acetate + CoA <=> AMP + Diphosphate + Acetyl-CoA (R00235, EC 6.2.1.1). Catalysed by acetyl-CoA synthetase: acs (BVG79_01590).
  cis-beta-D-Glucosyl-2-hydroxycinnamate <=> cis-2-Hydroxycinnamate. cis-beta-D-Glucosyl-2-hydroxycinnamate + H2O <=> cis-2-Hydroxycinnamate + D-Glucose (R04998, EC 3.2.1.21). Catalysed by beta-glucosidase: BVG79_01150, bglX (BVG79_p1000024); beta-glucosidase: bglA (BVG79_01235).
  Malonyl-CoA <=> Dodecanoyl-[acyl-carrier protein]. Malonyl-CoA + Acetyl-CoA <=> Dodecanoyl-[acyl-carrier protein] (R11671). Catalysed by 3-oxoacyl-[acyl-carrier protein] reductase: fabG (BVG79_00907), fabG (BVG79_02240); enoyl-[acyl-carrier protein] reductase I: fabI (BVG79_00118), fabI (BVG79_00872); [acyl-carrier-protein] S-malonyltransferase: fabD.
  L-Aspartate <=> Oxaloacetate. L-Aspartate + 2-Oxoglutarate <=> Oxaloacetate + L-Glutamate (R00355, EC 2.6.1.1). Catalysed by aspartate aminotransferase: aspB, patA; aspartate aminotransferase: tyrB.
